Lactobacillus bifermentans DSM 20003 (Tjmoutinho/Lactobacillus), a genome-scale metabolic model of Loigolactobacillus bifermentans DSM 20003: subsystems with one or two reactions
The model file names no subsystems; reactions are grouped by the subsystem or pathway that their identifiers have in BiGG, VMH, KEGG or MetaCyc, so a group may be only a fragment of its pathway.

thiocyanate degradation II
- H2O + 2 H+ + Thiocyanate <-> NH3 + Carbonyl sulfide in the cytosol. thiocyanate aminohydrolase (EC 3.5.5.8), encoded by 1423726_._3_._peg_._454.

Limonene and pinene degradation
- H2O + NAD + trans-2-Methyl-5-isopropylhexa-2,5-dienal <-> NADH + 2 H+ + trans-2-Methyl-5-isopropylhexa-2,5-dienoic acid in the cytosol. trans-2-Methyl-5-isopropylhexa-2,5-dienal dehydrogenase (EC 1.2.1.-), encoded by 1423726_._3_._peg_._2894.
- H2O + NAD + cis-2-Methyl-5-isopropylhexa-2,5-dienal <-> NADH + 2 H+ + cis-2-Methyl-5-isopropylhexa-2,5-dienoic acid in the cytosol. cis-2-Methyl-5-isopropylhexa-2,5-dienal dehydrogenase (EC 1.2.1.-), encoded by 1423726_._3_._peg_._2894.

S-adenosyl-L-methionine cycle I
- S-Ribosylhomocysteine -> Homocysteine + 4-5-dihydroxy-2-3-pentanedione in the cytosol. S-ribosylhomocysteine lyase (EC 4.4.1.21), encoded by 1423726_._3_._peg_._1160.

homospermidine biosynthesis
- Putrescine + Spermidine <-> 1,3-Propanediamine + Homospermidine in the cytosol. Spermidine:putrescine 4-aminobutyltransferase (propane-1,3-diamine-forming) (EC 2.5.1.44, 2.5.1.45), encoded by 1423726_._3_._peg_._404.

(aminomethyl)phosphonate degradation
- H2O + PPi -> 2 Phosphate + H+ in the cytosol. diphosphate phosphohydrolase (EC 3.6.1.1), encoded by 1423726_._3_._peg_._875.

Tropane, piperidine and pyridine alkaloid biosynthesis
- 2 Putrescine <-> NH3 + Homospermidine in the cytosol. Putrescine:putrescine 4-aminobutyltransferase (ammonia-forming) (EC 2.5.1.44), encoded by 1423726_._3_._peg_._404.

beta-Alanine metabolism
- H2O + N-Acetyl-beta-alanine <-> Acetate + beta-Alanine in the cytosol. N-Acetyl-beta-alanine amidohydrolase (EC 3.5.1.21), encoded by 1423726_._3_._peg_._2180.
- beta-Alanyl-CoA <-> NH3 + Acrylyl-CoA in the cytosol. beta-alanyl-CoA ammonia-lyase (acryloyl-CoA-forming) (EC 4.3.1.6), encoded by 1423726_._3_._peg_._1712.

Phosphonate and phosphinate metabolism
- CTP + Ciliatine <-> PPi + H+ + CMPciliatine in the cytosol. CTP:ethanolamine-phosphate cytidylyltransferase (EC 2.7.7.14), encoded by 1423726_._3_._peg_._1868.

Ascorbate and aldarate metabolism
- D-Mucic acid -> H2O + 5-Dehydro-4-deoxy-D-glucarate in the cytosol. galactarate hydro-lyase (5-dehydro-4-deoxy-D-glucarate-forming) (EC 4.2.1.42), encoded by 1423726_._3_._peg_._1107.
- Phosphate + H+ + GDP-L-galactose <-> GDP + L-Galactose 1-phosphate in the cytosol. rxn07493 (EC 2.7.7.-, 2.7.7.69), encoded by 1423726_._3_._peg_._845.

2-deoxy-D-glucose 6-phosphate degradation
- NAD + 2-Deoxy-D-gluconate <-> NADH + H+ + 3-Dehydro-2-deoxy-D-gluconate in the cytosol. 2-deoxy-D-gluconate 3-dehydrogenase (EC 1.1.1.125), encoded by 1423726_._3_._peg_._1484.

pyruvate fermentation to opines
- H2O + NAD + beta-Alanopine <-> NADH + Pyruvate + H+ + beta-Alanine in the cytosol. N-(D-1-carboxyethyl)-beta-alanine:NAD+ oxidoreductase (beta-alanine-forming) (EC 1.5.1.26), encoded by 1423726_._3_._peg_._848.

Fatty Acid Degradation
- 2 Acetyl-CoA <-> CoA + Acetoacetyl-CoA in the cytosol. Acetyl-CoA:acetyl-CoA C-acetyltransferase (EC 2.3.1.9), encoded by 1423726_._3_._peg_._2919 or 1423726_._3_._peg_._2919.
- NAD + 1-Alcohol <-> NADH + H+ + RCHO in the cytosol. primary_alcohol:NAD+ oxidoreductase (EC 1.1.1.1, 1.1.1.71), encoded by 1423726_._3_._peg_._1083 or 1423726_._3_._peg_._1132 or 1423726_._3_._peg_._1268 or 1423726_._3_._peg_._1977 or 1423726_._3_._peg_._2271 or 1423726_._3_._peg_._2561 or 1423726_._3_._peg_._3009 or 1423726_._3_._peg_._3155.

L-proline biosynthesis II (from arginine)
- H2O + 2 H+ + Citrulline <-> CO2 + NH3 + Ornithine in the cytosol. L-Citrulline N5-carbamoyldihydrolase (EC 3.5.1.20), encoded by 1423726_._3_._peg_._2127.

Steroid biosynthesis
- S-Adenosyl-L-methionine + Cycloartenol <-> S-Adenosyl-homocysteine + H+ + 24-Methylenecycloartanol in the cytosol. rxn07312 (EC 2.1.1.41), encoded by 1423726_._3_._peg_._847.
- S-Adenosyl-L-methionine + Zymosterol <-> S-Adenosyl-homocysteine + H+ + Fecosterol in the cytosol. S-Adenosyl-L-methionine:zymosterol C-methyltransferase (EC 2.1.1.41), encoded by 1423726_._3_._peg_._847.

Sulfur metabolism
- APS + FADH2 -> FAD + AMP + 2 H+ + Sulfite in the cytosol. AMP,sulfite:acceptor oxidoreductase (adenosine-5'-phosphosulfate-forming) (EC 1.8.99.2), encoded by 1423726_._3_._peg_._415.

fructan biosynthesis
- 2 Sucrose <-> D-Glucose + 1F-beta-D-Fructosylsucrose in the cytosol. sucrose:sucrose 1'-beta-D-fructosyltransferase (EC 2.4.1.99), encoded by 1423726_._3_._peg_._2166.

glycerol degradation I
- Glycerol [cytosol] <-> Glycerol [extracellular]. glycerol transport in/out via diffusion reversible, encoded by 1423726_._3_._peg_._125 or 1423726_._3_._peg_._1564 or 1423726_._3_._peg_._2371.

citrate lyase activation
- ATP + Dephospho-CoA <-> Adenine + 2'-(5''-triphosphoribosyl)-3'-dephospho-CoA in the cytosol. ATP:3'-dephospho-CoA 5-triphosphoribosyltransferase (EC 2.4.2.52, 2.7.8.25), encoded by 1423726_._3_._peg_._2862.

Clavulanic acid biosynthesis
- L-Arginine + Glyceraldehyde3-phosphate <-> Phosphate + H+ + L-N2-(2-Carboxyethyl)arginine in the cytosol. rxn03762 (EC 2.5.1.66), encoded by 1423726_._3_._peg_._2234 or 1423726_._3_._peg_._2852.

Aminobenzoate degradation
- H2O + Benzamide -> NH3 + Benzoate in the cytosol. Acylamide aminohydrolase (EC 3.5.1.4), encoded by 1423726_._3_._peg_._113.

Synthesis and degradation of ketone bodies
- H2O + Acetyl-CoA + Acetoacetyl-CoA -> CoA + H+ + HMG-CoA in the cytosol. acetyl-CoA:acetoacetyl-CoA C-acetyltransferase (thioester-hydrolysing, carboxymethyl-forming) (EC 2.3.3.10, 4.1.3.5), encoded by 1423726_._3_._peg_._738.

1,3-propanediol biosynthesis (engineered)
- D-Glucose [extracellular] + H+ [extracellular] <-> D-Glucose [cytosol] + H+ [cytosol]. D-glucose transport in via proton symport, encoded by 1423726_._3_._peg_._301.

Arachidonic acid metabolism
- 2 GSH + 15(S)-HPETE <-> H2O + Oxidized glutathione + 15(S)-HETE in the cytosol. Glutathione: 15-HPETE oxidoreductase (EC 1.11.1.9), encoded by 1423726_._3_._peg_._168.
- 2 GSH + 5(S)-HPETE <-> H2O + Oxidized glutathione + 5-HETE in the cytosol. Glutathione: 5-HPETE oxidoreductase (EC 1.11.1.9), encoded by 1423726_._3_._peg_._168.

succinoglycan biosynthesis
- UDP-galactose + Undecaprenylphosphate <-> UMP + alpha-D-Galactosyl-diphosphoundecaprenol in the cytosol. UDP galactose:undecaprenyl-phosphate galactose phosphotransferase (EC 2.7.8.6), encoded by 1423726_._3_._peg_._1088.

superoxide radicals degradation
- 2 H+ + 2 O2- -> O2 + H2O2 in the cytosol. Superoxide:superoxide oxidoreductase (EC 1.15.1.1), encoded by 1423726_._3_._peg_._2431 or 1423726_._3_._peg_._75.

Polycyclic aromatic hydrocarbon degradation
- H2O + NAD + 1-Hydroxy-2-naphthaldehyde <-> NADH + 2 H+ + 1-Hydroxy-2-naphthoate in the cytosol. rxn03921 (EC 1.2.1.-), encoded by 1423726_._3_._peg_._2894.
- H2O + NAD + o-Formylbenzoic acid <-> NADH + 2 H+ + Phthalate in the cytosol. 2-formylbenzoate:NAD+ oxidoreductase (EC 1.2.1.78), encoded by 1423726_._3_._peg_._2894.

Lysine degradation
- 2-Oxo-6-aminocaproate -> H2O + H+ + delta1-Piperideine-2-carboxylate in the cytosol. 6-Amino-2-oxohexanoate cyclation, no gene assigned.
- H2O + NADP + Lysopine <-> NADPH + Pyruvate + L-Lysine + H+ in the cytosol. N2-(D-1-carboxylethyl)-L-lysine:NADP+ oxidoreductase (L-lysine-forming) (EC 1.5.1.16), encoded by 1423726_._3_._peg_._1920 or 1423726_._3_._peg_._2181.

Chloroalkane and chloroalkene degradation
- NAD + trans-3-Chloro-2-propene-1-ol <-> NADH + H+ + 3-Chloroallyl aldehyde in the cytosol. trans-3-Chloro-2-propene-1-ol:NAD+ oxidoreductase (EC 1.1.1.1), encoded by 1423726_._3_._peg_._1083 or 1423726_._3_._peg_._1132 or 1423726_._3_._peg_._1268 or 1423726_._3_._peg_._1977 or 1423726_._3_._peg_._2271 or 1423726_._3_._peg_._2561 or 1423726_._3_._peg_._3009 or 1423726_._3_._peg_._3155.
- NAD + cis-3-Chloro-2-propene-1-ol <-> NADH + H+ + cis-3-Chloroallyl aldehyde in the cytosol. cis-3-Chloro-2-propene-1-ol:NAD+ oxidoreductase (EC 1.1.1.1), encoded by 1423726_._3_._peg_._1083 or 1423726_._3_._peg_._1132 or 1423726_._3_._peg_._1268 or 1423726_._3_._peg_._1977 or 1423726_._3_._peg_._2271 or 1423726_._3_._peg_._2561 or 1423726_._3_._peg_._3009 or 1423726_._3_._peg_._3155.

Nitrogen metabolism
- H2O + NAD + NH3 <-> NADH + 2 H+ + Hydroxylamine in the cytosol. ammonia:NAD+ oxidoreductase (EC 1.7.1.10, 1.7.99.1), encoded by 1423726_._3_._peg_._2307.
- H2O + NADP + Nitrite <-> NADPH + H+ + Nitrate in the cytosol. nitrite:NADP+ oxidoreductase (EC 1.7.1.2, 1.7.1.3), encoded by 1423726_._3_._peg_._1939.

Flavone and flavonol biosynthesis
- S-Adenosyl-L-methionine + Apigenin <-> S-Adenosyl-homocysteine + H+ + Acacetin in the cytosol. S-Adenosyl-L-methionine:5,7,4'-trihydroxyflavone 4'-O-methyltransferase (EC 2.1.1.75), encoded by 1423726_._3_._peg_._1476.

Butanoate metabolism
- ACTN <-> (S)-Acetoin in the cytosol. (R)-Acetoin racemase (EC 5.1.2.4), encoded by 1423726_._3_._peg_._239 or 1423726_._3_._peg_._2591.
- ATP + CoA + Acetoacetate -> PPi + AMP + H+ + Acetoacetyl-CoA in the cytosol. Acetoacetate:CoA ligase (AMP-forming) (EC 6.2.1.16), encoded by 1423726_._3_._peg_._1328.

rubber biosynthesis
- Isopentenyldiphosphate + Farnesyldiphosphate -> PPi + H+ + trans,trans,cis-Geranylgeranyl diphosphate in the cytosol. Farnesyl diphosphate:Isopentenyl diphosphate farnesyl cistransferase (EC 2.5.1.-), encoded by 1423726_._3_._peg_._757.

sophoraflavanone G biosynthesis
- DMAPP + Leachianone G <-> PPi + H+ + Sophoraflavanone G in the cytosol. dimethylallyl-diphosphate:leachianone-G 2''-dimethylallyltransferase (EC 2.5.1.71), encoded by 1423726_._3_._peg_._2721.

galactitol degradation
- NAD + Galactitol 1-phosphate <-> NADH + L-Tagatose 6-phosphate in the cytosol. galactitol-1-phosphate:NAD+ oxidoreductase (EC 1.1.1.251), encoded by 1423726_._3_._peg_._1281 or 1423726_._3_._peg_._1282.

heterolactic fermentation
- NAD + 6-Phospho-D-gluconate <-> NADH + CO2 + D-Ribulose5-phosphate in the cytosol. rxn11040 (EC 1.1.1.343, 1.1.1.44), encoded by 1423726_._3_._peg_._1861.

ATP biosynthesis
- ADP [cytosol] + Phosphate [cytosol] + 4 H+ [extracellular] <-> H2O [cytosol] + ATP [cytosol] + 3 H+ [cytosol]. F(1)-ATPase (EC 3.6.3.14, 7.1.2.2), encoded by 1423726_._3_._peg_._2854 and 1423726_._3_._peg_._2855 and 1423726_._3_._peg_._2856 and 1423726_._3_._peg_._2857 and 1423726_._3_._peg_._2858.

adenosylcobalamin biosynthesis II (aerobic)
- S-Adenosyl-L-methionine + UroporphyrinogenIII <-> S-Adenosyl-homocysteine + H+ + Precorrin 1 in the cytosol. S-adenosyl-L-methionine:uroporphyrinogen-III C-methyltransferase (EC 2.1.1.107), encoded by 1423726_._3_._peg_._432.
- S-Adenosyl-L-methionine + Precorrin 1 <-> S-Adenosyl-homocysteine + Precorrin 2 in the cytosol. S-adenosyl-L-methionine:precorrin-1 C-methyltransferase (EC 2.1.1.107), encoded by 1423726_._3_._peg_._432.

Caprolactam degradation
- H2O + O2 + Cyclohexanamine <-> NH3 + H2O2 + Cyclohexanone in the cytosol. Cyclohexylamine:oxygen oxidoreductase (deaminating) (EC 1.4.3.12), encoded by 1423726_._3_._peg_._784.

Lipopolysaccharide biosynthesis
- CTP + KDO -> PPi + H+ + CMP-KDO in the cytosol. CTP:3-deoxy-D-manno-octulosonate cytidylyltransferase (EC 2.7.7.38), encoded by 1423726_._3_._peg_._758.

superpathway of methylglyoxal degradation
- D-Lactate + Ubiquinone-8 -> Pyruvate + Ubiquinol-8 in the cytosol. D-lactate dehydrogenase (EC 1.1.-.-, 1.1.2.4, 1.1.5.-), encoded by 1423726_._3_._peg_._1437 or 1423726_._3_._peg_._1498 or 1423726_._3_._peg_._752.

aerobic respiration I (cytochrome c)
- NADH + H+ + Ubiquinone-8 -> NAD + Ubiquinol-8 in the cytosol. dihydronicotinamide adenine dinucleotide-coenzyme Q reductase (EC 1.6.5.2, 1.6.5.3, 1.6.5.9), encoded by 1423726_._3_._peg_._1704 or 1423726_._3_._peg_._1788.

Penicillin and cephalosporin biosynthesis
- Isopenicillin N <-> Penicillin N in the cytosol. rxn02896 (EC 5.1.1.17), encoded by 1423726_._3_._peg_._2193.

Carotenoid biosynthesis
- Violaxanthin <-> Neoxanthin in the cytosol. violaxanthin-neoxanthin isomerase (epoxide-opening) (EC 5.3.99.9), encoded by 1423726_._3_._peg_._1469 or 1423726_._3_._peg_._1987.
- 9'-cis-Neoxanthin <-> 9-cis-Violaxanthin in the cytosol. violaxanthin-neoxanthin isomerase (epoxide-opening) (EC 5.3.99.9), encoded by 1423726_._3_._peg_._1469 or 1423726_._3_._peg_._1987.

Cyanoamino acid metabolism
- (Z)-Phenylacetaldehyde oxime <-> H2O + Benzyl cyanide in the cytosol. (Z)-phenylacetaldehyde-oxime hydro-lyase (EC 4.99.1.7), encoded by 1423726_._3_._peg_._2426.

ophiobolin F biosynthesis
- Isopentenyldiphosphate + Geranylgeranyl diphosphate -> PPi + H+ + pendp in the cytosol. geranylgeranyl-diphosphate:isopentenyl-diphosphate transtransferase (EC 2.5.1.81), encoded by 1423726_._3_._peg_._1628 or 1423726_._3_._peg_._1629.

Selenocompound metabolism
- H2O + ATP + Selenide <-> Phosphate + AMP + 2 H+ + Selenophosphate in the cytosol. ATP:selenide, water phosphotransferase (EC 2.7.9.3), encoded by 1423726_._3_._peg_._1638.

Metabolism of xenobiotics by cytochrome P450
- NADH + H+ + Chloral hydrate <-> H2O + NAD + Trichloroethanol in the cytosol. Trichloroethanol:NAD+ oxidoreductase (EC 1.1.1.1), encoded by 1423726_._3_._peg_._1083 or 1423726_._3_._peg_._1132 or 1423726_._3_._peg_._1268 or 1423726_._3_._peg_._1977 or 1423726_._3_._peg_._2271 or 1423726_._3_._peg_._2561 or 1423726_._3_._peg_._3009 or 1423726_._3_._peg_._3155.

Glycosphingolipid biosynthesis - ganglio series
- CMP-N-acetylneuraminate + GM3 <-> CMP + H+ + GD3 in the cytosol. CMP-N-acetylneuraminate:alpha-N-acetylneuraminyl-2,3-beta-D-galactoside alpha-2,8-N-acetylneuraminyltransferase (EC 2.4.99.8), encoded by 1423726_._3_._peg_._1058 or 1423726_._3_._peg_._2607.

Benzoate degradation
- H+ + 4-Carboxymuconolactone -> CO2 + 3-oxoadipate-enol-lactone in the cytosol. 4-Carboxymuconolactone carboxy-lyase (EC 4.1.1.44), encoded by 1423726_._3_._peg_._1555.
- H2O + NADP + CO2 + Quinol -> NADPH + O2 + 2 H+ + 4-Hydroxybenzoate in the cytosol. 4-hydroxybenzoate,NADPH:oxygen oxidoreductase (1-hydroxylating, decarboxylating) (EC 1.14.13.64), no gene assigned.

Zeatin biosynthesis
- ATP + DMAPP <-> PPi + H+ + Isopentenyl-ATP in the cytosol. 2-Isopentenyl-diphosphate:ATP delta2-isopentenyltransferase (EC 2.5.1.-, 2.5.1.112), encoded by 1423726_._3_._peg_._1155.
- ADP + DMAPP <-> PPi + H+ + Isopentenyl-ADP in the cytosol. 2-Isopentenyl-diphosphate:ADP delta2-isopentenyltransferase (EC 2.5.1.-, 2.5.1.112), encoded by 1423726_._3_._peg_._1155.

long-chain fatty acid activation
- ATP + CoA + ocdca -> PPi + AMP + H+ + strcoa in the cytosol. acyl-coenzyme A ligase (EC 6.2.1.3), encoded by 1423726_._3_._peg_._1328.
- ATP + CoA + Myristic acid -> PPi + AMP + H+ + Myristoyl-CoA in the cytosol. acyl-coenzyme A ligase (EC 6.2.1.3), encoded by 1423726_._3_._peg_._1328.

L-lysine biosynthesis V
- NADPH + H+ + N2-Acetyl-L-aminoadipyl-delta-phosphate -> NADP + Phosphate + N2-Acetyl-L-aminoadipate semialdehyde in the cytosol. rxn04658 (EC 1.2.1.-), encoded by 1423726_._3_._peg_._2894.

Sesquiterpenoid and triterpenoid biosynthesis
- Farnesyldiphosphate <-> PPi + H+ + alpha-Farnesene in the cytosol. (2E,6E)-farnesyl-diphosphate lyase [(3E,6E)-alpha-farnesene-forming] (EC 4.2.3.46), encoded by 1423726_._3_._peg_._2102.

Drug metabolism - other enzymes
- PRPP + 5-FU <-> PPi + 5-Fluorouridine monophosphate in the cytosol. 5-fluorouridine monophosphate:diphosphate phospho-alpha-D-ribosyl-transferase (EC 2.4.2.10), encoded by 1423726_._3_._peg_._721.
- H2O + H+ + 5'-Deoxy-5-fluorocytidine <-> NH3 + Doxifluridine in the cytosol. 5'-deoxy-5-fluorocytidine aminohydrolase (EC 3.5.4.5), encoded by 1423726_._3_._peg_._2610.

Styrene degradation
- H2O + Acrylamide -> NH3 + Acrylate in the cytosol. AMID5 (EC 3.5.1.4), encoded by 1423726_._3_._peg_._113.

C5-Branched dibasic acid metabolism
- CO2 + 2-Oxobutyrate <-> H+ + Methyloxaloacetate in the cytosol. methyloxaloacetate carboxy-lyase (2-oxobutanoate-forming) (EC 4.1.1.3), encoded by 1423726_._3_._peg_._1896.

Tyrosine metabolism
- O2 + 2 p-hydroxyphenylpyruvate <-> 2 CO2 + 2 4-Hydroxyphenylacetate in the cytosol. 4-Hydroxyphenylpyruvate:oxygen oxidoreductase (decarboxylating) (EC 1.2.3.13), encoded by 1423726_._3_._peg_._121 or 1423726_._3_._peg_._1706.
- NAD + 3,4-Dihydroxyphenylethyleneglycol <-> NADH + H+ + 3,4-Dihydroxymandelaldehyde in the cytosol. 3,4-Dihydroxyphenylethyleneglycol:NAD+ oxidoreductase (EC 1.1.1.1), encoded by 1423726_._3_._peg_._1083 or 1423726_._3_._peg_._1132 or 1423726_._3_._peg_._1268 or 1423726_._3_._peg_._1977 or 1423726_._3_._peg_._2271 or 1423726_._3_._peg_._2561 or 1423726_._3_._peg_._3009 or 1423726_._3_._peg_._3155.

sedoheptulose bisphosphate bypass
- ATP + Sedoheptulose7-phosphate <-> ADP + H+ + Sedoheptulose 1,7-bisphosphate in the cytosol. ATP:Sedoheptulose 7-phosphate 1-phosphotransferase (EC 2.7.1.11), encoded by 1423726_._3_._peg_._823 or (1423726_._3_._peg_._2874 or 1423726_._3_._peg_._3200).

Polyketide sugar unit biosynthesis
- dTDP-4-amino-4,6-dideoxy-D-glucose <-> NH3 + dTDP-3-oxo-4,6-dideoxy-D-glucose in the cytosol. dTDP-4-amino-4,6-dideoxy-D-glucose ammonia-lyase(dTDP-3-oxo-4,6-dideoxy-D-glucose-forming) (EC 4.3.1.-), encoded by 1423726_._3_._peg_._2344.

pentose phosphate pathway (oxidative branch) I
- NADP + D-glucose-6-phosphate <-> NADPH + H+ + 6-phospho-D-glucono-1-5-lactone in the cytosol. D-glucose-6-phosphate:NADP+ 1-oxidoreductase (EC 1.1.1.363, 1.1.1.49), encoded by 1423726_._3_._peg_._1133.

Monoterpenoid biosynthesis
- H2O + Geranyldiphosphate <-> PPi + H+ + Linalool in the cytosol. geranyl-diphosphate diphosphate-lyase [(3R)-linalool-forming] (EC 4.2.3.26), encoded by 1423726_._3_._peg_._226.

2'-deoxymugineic acid phytosiderophore biosynthesis
- 3 S-Adenosyl-L-methionine <-> 4 H+ + 3 5-Methylthioadenosine + Nicotianamine in the cytosol. S-adenosyl-L-methionine:S-adenosyl-L-methionine 3-amino-3-carboxypropyltransferase (EC 2.5.1.43), encoded by 1423726_._3_._peg_._408.

superpathway of pentose and pentitol degradation
- D-Arabinonate <-> H2O + 2-Dehydro-3-deoxy-D-xylonate in the cytosol. D-Arabinonate hydro-lyase (EC 4.2.1.5), encoded by 1423726_._3_._peg_._227.

enterobacterial common antigen biosynthesis
- UDP-N-acetylglucosamine + Undecaprenylphosphate -> UMP + Undecaprenyl diphospho N-acetyl-glucosamine in the cytosol. UDP-N-acetyl-D-glucosamine:undecaprenyl-phosphate N-acetyl-D-glucosamine phosphotransferase (EC 2.7.8.33), no gene assigned.

L-isoleucine degradation I
- NAD + CoA + 3MOP -> NADH + CO2 + 2-Methylbutyryl-CoA in the cytosol. (S)-3-methyl-2-oxopentanoate:NAD+ 2-oxidoreductase (CoA-methylbutanoylating) (EC 1.2.1.-, 1.2.1.25), no gene assigned.

poly(ribitol phosphate) wall teichoic acid biosynthesis I (B. subtilis)
- UDP-N-acetyl-D-mannosamine + Undecaprenyl diphospho N-acetyl-glucosamine -> UDP + N-Acetyl-beta-D-mannosaminyl-1,4-N-acetyl-D- glucosaminyldiphosphoundecaprenol in the cytosol. UDP-N-acetyl-D-mannosamine:N-acetyl-beta-D-glucosaminyldiphosphoundecaprenol beta-1,4-N-acetylmannosaminyltransferase (EC 2.4.1.187), no gene assigned.

L-leucine degradation I
- NAD + CoA + 4MOP -> NADH + CO2 + Isovaleryl-CoA in the cytosol. 4-methyl-2-oxopentanoate:NAD+ oxidoreductase (CoA-mehtylpropanoylating) (EC 1.2.1.25), no gene assigned.